filtered-Reactions.tbl (DriesClose/Validation-PaRMMoSaHN): 3-methylbutanol biosynthesis (engineered)
Organism: an organism or community that the file does not name
25 reactions and 12 genes.

reaction | equation | compartment | EC | gene rule | PMID
rxn00543_c0: Ethanol:NAD+ oxidoreductase | NAD + Ethanol <-> H+ + NADH + Acetaldehyde | cytosol | 1.1.1.1 | BPNJPA_00800 or BPNJPA_09015 | -
rxn00735_c0: (2R,3S)-3-methylmalate:NAD+ oxidoreductase | NAD + D-erythro-3-Methylmalate -> CO2 + NADH + 2-Oxobutyrate | cytosol | 1.1.1.85 | BPNJPA_09135 | -
rxn00763_c0: Glycerol:NAD+ oxidoreductase | NAD + Glycerol <-> H+ + NADH + D-Glyceraldehyde | cytosol | 1.1.1.1 | BPNJPA_00800 or BPNJPA_09015 or BPNJPA_10250 | -
rxn00902_c0: acetyl-CoA:3-methyl-2-oxobutanoate C-acetyltransferase (thioester-hydrolysing, carboxymethyl-forming) | H2O + Acetyl-CoA + 3-Methyl-2-oxobutanoate -> H+ + CoA + 2-Isopropylmalate | cytosol | 2.3.3.13, 4.1.3.12 | BPNJPA_07105 | -
rxn02789_c0: 2-Isopropylmalate hydro-lyase | 2-Isopropylmalate <-> H2O + 2-Isopropylmaleate | cytosol | 4.2.1.33 | BPNJPA_05040 and (BPNJPA_05045 or BPNJPA_05055) | -
rxn02811_c0: 3-Isopropylmalate hydro-lyase | 3-Isopropylmalate <-> H2O + 2-Isopropylmaleate | cytosol | 4.2.1.33 | BPNJPA_05040 and (BPNJPA_05045 or BPNJPA_05055) | -
rxn12193_c0: 3-isopropylmalate dehydratase | 2-Isopropylmalate <-> 3-Isopropylmalate | cytosol | 4.2.1.33 | BPNJPA_05040 and (BPNJPA_05045 or BPNJPA_05055) | -
rxn03062_c0: 3-Isopropylmalate:NAD+ oxidoreductase | NAD + 3-Isopropylmalate <-> H+ + NADH + 2-isopropyl-3-oxosuccinate | cytosol | 1.1.1.85 | BPNJPA_09135 | -
rxn11245_c0: 3-isopropylmalate dehydrogenase | NAD + 3-Isopropylmalate -> CO2 + NADH + 4MOP | cytosol | 1.1.1.85 | BPNJPA_09135 | -
rxn01530_c0: Retinol:NAD+ oxidoreductase | NAD + Retinol <-> H+ + NADH + Retinal | cytosol | 1.1.1.1 | BPNJPA_00800 or BPNJPA_09015 | -
rxn01710_c0: Propane-1,3-diol:NAD+ 1-oxidoreductase | H+ + NADH + Propanal <-> NAD + Optal | cytosol | 1.1.1.1 | BPNJPA_00800 or BPNJPA_01710 or BPNJPA_01715 or BPNJPA_07535 or BPNJPA_09015 or BPNJPA_14555 | -
rxn01902_c0: Phenylethylalcohol:NAD+ oxidoreductase | NAD + 2-phenylethanol <-> H+ + NADH + alpha-Tolualdehyde | cytosol | 1.1.1.1 | BPNJPA_00800 or BPNJPA_09015 | -
rxn02748_c0: (3S)-3-Methyl-2-oxopentanoate carboxy-lyase | H+ + 3MOP -> CO2 + 2-Methylbutanal | cytosol | 4.1.1.72 | - | -
rxn02996_c0: 4-Hydroxyphenylethanol:NAD+ oxidoreductase | NAD + Tyrosol <-> H+ + NADH + 4-Hydroxyphenylacetaldehyde | cytosol | 1.1.1.1 | BPNJPA_00800 or BPNJPA_09015 | -
rxn03282_c0: rxn03282 | NAD + 5beta-Cholestane-3alpha,7alpha,26-triol <-> H+ + NADH + 3alpha,7alpha-Dihydroxy-5beta-cholestan-26-al | cytosol | 1.1.1.1 | BPNJPA_00800 or BPNJPA_09015 | -
rxn03333_c0: 3,4-Dihydroxyphenylethyleneglycol:NAD+ oxidoreductase | NAD + 3,4-Dihydroxyphenylethyleneglycol <-> H+ + NADH + 3,4-Dihydroxymandelaldehyde | cytosol | 1.1.1.1 | BPNJPA_00800 or BPNJPA_09015 | -
rxn03955_c0: 3-Methylbutanol:NAD(P) oxidoreductase | NAD + Isoamyl alcohol <-> H+ + NADH + 3-Methylbutanal | cytosol | 1.1.1.1 | BPNJPA_00800 or BPNJPA_09015 | -
rxn04726_c0: 1-hydroxymethylnaphthalene:NAD+ oxidoreductase | NAD + 1-Naphthalenemethanol <-> H+ + NADH + 1-Naphthaldehyde | cytosol | 1.1.1.1 | BPNJPA_00800 or BPNJPA_09015 | -
rxn04736_c0: (2-naphthyl)methanol:NAD+ oxidoreductase | NAD + (2-Naphthyl)methanol <-> H+ + NADH + 2-Naphthaldehyde | cytosol | 1.1.1.1 | BPNJPA_00800 or BPNJPA_09015 | -
rxn04908_c0: Trichloroethanol:NAD+ oxidoreductase | H+ + NADH + Chloral hydrate -> H2O + NAD + Trichloroethanol | cytosol | 1.1.1.1 | BPNJPA_00800 or BPNJPA_09015 | -
rxn11809_c0: alcophosphamide:NAD+ oxidoreductase | H+ + NADH + Aldophosphamide <-> NAD + Alcophosphamide | cytosol | 1.1.1.1 | BPNJPA_00800 or BPNJPA_09015 | -
rxn11834_c0: 2-phenyl-1,3-propanediol monocarbamate:NAD+ oxidoreductase | NAD + 2-Phenyl-1,3-propanediol monocarbamate <-> H+ + NADH + 3-Carbamoyl-2-phenylpropionaldehyde | cytosol | 1.1.1.1 | BPNJPA_00800 or BPNJPA_09015 | -
rxn11838_c0: 4-hydroxy-5-phenyltetrahydro-1,3-oxazin-2-one:NAD+ oxidoreductase | NAD + 4-Hydroxy-5-phenyltetrahydro-1,3-oxazin-2-one <-> H+ + NADH + 5-Phenyl-1,3-oxazinane-2,4-dione | cytosol | 1.1.1.1 | BPNJPA_00800 or BPNJPA_09015 | -
rxn14054_c0: trans-3-Chloro-2-propene-1-ol:NAD+ oxidoreductase | NAD + trans-3-Chloro-2-propene-1-ol <-> H+ + NADH + 3-Chloroallyl aldehyde | cytosol | 1.1.1.1 | BPNJPA_00800 or BPNJPA_09015 | -
rxn14089_c0: cis-3-Chloro-2-propene-1-ol:NAD+ oxidoreductase | NAD + cis-3-Chloro-2-propene-1-ol <-> H+ + NADH + cis-3-Chloroallyl aldehyde | cytosol | 1.1.1.1 | BPNJPA_00800 or BPNJPA_09015 | -